One subsystem of 1234380.3 (emmamglass/PATHGENN), a genome-scale metabolic model of Cutibacterium acnes C1: 10 reactions and 13 genes.
The model file names no subsystems; reactions are grouped by the subsystem or pathway that their identifiers have in BiGG, VMH, KEGG or MetaCyc, so a group may be only a fragment of its pathway.
Gene identifiers with a prefix, such as pac:PPA0520, appear to be sequence matches in KEGG and can belong to other species.

- Glycine -> Iminoglycine + 2 H+ in the cytosol. glycine oxidase (EC 1.4.3.19), encoded by pac:PPA0520.
- 4-Methyl-5--2-hydroxyethyl-thiazole + ATP <-> 4-Methyl-5--2-phosphoethyl-thiazole + ADP + H+ in the cytosol. Hydroxyethylthiazole Kinase (EC 2.7.1.50), encoded by pra:PALO_10060 or paw:PAZ_c09220.
- 4-Amino-2-methyl-5-diphosphomethylpyrimidine + H+ + 4-Methyl-5--2-phosphoethyl-thiazole <-> PPi + Thiamine phosphate in the cytosol. Tmp-Ppase (EC 2.5.1.3), encoded by pacc:PAC1_04690 or pak:HMPREF0675_3116 or mett:CIT01_02140.
- Thiamine phosphate + H2O -> Thiamin + Phosphate + H+ in the cytosol. Rxnqt-4191.D (EC 3.1.3.-, 3.1.3.100, 3.1.3.2), encoded by paw:PAZ_c13210 or llm:llmg_1854 or psuu:Psuf_007680.
- TPP + H2O <-> Phosphate + H+ + Thiamine phosphate in the cytosol. Thiamin Diphosphate Phosphohydrolase (EC 3.6.1.15), encoded by paw:PAZ_c13210 or psuu:Psuf_007680.
- ATP + Thiamine phosphate -> ADP + TPP in the cytosol. ATP:thiamin-phosphate phosphotransferase (EC 2.7.4.16), encoded by pac:PPA1357.
- Pyruvate + H+ + Glyceraldehyde3-phosphate -> CO2 + 1-deoxy-D-xylulose5-phosphate in the cytosol. 1-Deoxy-D-Xylulose-5-Phosphate Synthase (EC 2.2.1.7), encoded by pacc:PAC1_05570.
- Toxopyrimidine + ATP <-> ADP + H+ + 4-Amino-5-phosphomethyl-2-methylpyrimidine in the cytosol. Hydroxymethylpyrimidine Kinase (Phosphorylating) (EC 2.7.1.49), encoded by pak:HMPREF0675_3113.
- 4-Amino-5-phosphomethyl-2-methylpyrimidine + ATP <-> ADP + 4-Amino-2-methyl-5-diphosphomethylpyrimidine in the cytosol. Hydroxymethylpyrimidine Phosphokinase (EC 2.7.4.7), encoded by pak:HMPREF0675_3113.
- Toxopyrimidine + 4-Methyl-5--2-hydroxyethyl-thiazole -> H2O + Thiamin in the cytosol. Thiamin Hydrolase (EC 3.5.99.2), encoded by pac:PPA1507.

Subsystem: Thiamine metabolism